Riboflavin metabolism in Chlamydia trachomatis serovar E (strain E/11023)
Subsystem of Path2Models BMID000000142764, a genome-scale metabolic model of Chlamydia trachomatis serovar E (strain E/11023). It holds 10 reactions and 10 genes.
The model assigns no subsystems; reactions are grouped by the KEGG pathway of their KEGG reaction, so a group may be only a fragment of its pathway. Arrows are two-way because the pipeline did not curate directions.

- H(+) + ATP + flavin mononucleotide <=> diphosphate(3-) + FAD in the intracellular. ATP:FMN adenylyltransferase (EC 2.7.7.2), encoded by E11023_00485 or MetaCyc_GJU4_97_MONOMER.
- 3 H2O + GTP <=> 2 H(+) + diphosphate(3-) + formate + 2,5-diamino-4-hydroxy-6-(5-phosphonatoribosylamino)pyrimidine(3-) in the intracellular. GTP 7,8-8,9-dihydrolase (diphosphate-forming) (EC 3.5.4.25), encoded by E11023_03860 or MetaCyc_GJU4_772_MONOMER.
- H(+) + H2O + 2,5-diamino-4-hydroxy-6-(5-phosphonatoribosylamino)pyrimidine(3-) <=> NH4(+) + 5-amino-6-(5-phospho-D-ribosylamino)uracil in the intracellular. 2,5-Diamino-6-hydroxy-4-(5-phosphoribosylamino)-pyrimidine 2-aminohydrolase (EC 3.5.4.26), encoded by E11023_03855 or MetaCyc_GJU4_771_MONOMER.
- H(+) + 5-amino-6-(5-phospho-D-ribosylamino)uracil + NADPH <=> 5-amino-6-(5-phospho-D-ribitylamino)uracil + NADP(+) in the intracellular. 5-amino-6-(5-phosphoribitylamino)uracil:NADP+ 1'-oxidoreductase (EC 1.1.1.193), encoded by E11023_03855 or MetaCyc_GJU4_771_MONOMER.
- 5-amino-6-(D-ribitylamino)uracil + phosphate <=> 5-amino-6-(5-phospho-D-ribitylamino)uracil + H2O in the intracellular. R07280 (EC 3.1.3.-), no gene assigned.
- H(+) + 1-deoxy-L-glycero-tetrulose 4-phosphate + formate <=> D-ribulose 5-phosphate(2-) in the intracellular. D-ribulose 5-phosphate formate-lyase (L-3,4-dihydroxybutan-2-one 4-phosphate-forming) (EC 4.1.99.12), encoded by E11023_03860 or MetaCyc_GJU4_772_MONOMER.
- H(+) + flavin mononucleotide + ADP <=> riboflavin + ATP in the intracellular. ATP:riboflavin 5'-phosphotransferase (EC 2.7.1.26), encoded by E11023_00485 or MetaCyc_GJU4_97_MONOMER.
- H(+) + riboflavin + 5-amino-6-(D-ribitylamino)uracil <=> H(+) + 2 6,7-dimethyl-8-(1-D-ribityl)lumazine in the intracellular. 6,7-Dimethyl-8-(1-D-ribityl)lumazine:6,7-dimethyl-8-(1-D-ribityl)lumazine 2,3-butanediyltransferase (EC 2.5.1.9), encoded by E11023_02105 or MetaCyc_GJU4_427_MONOMER.
- H(+) + 6,7-dimethyl-8-(1-D-ribityl)lumazine + 2 H2O + phosphate <=> H(+) + 1-deoxy-L-glycero-tetrulose 4-phosphate + 5-amino-6-(D-ribitylamino)uracil in the intracellular. 5-amino-6-(D-ribitylamino)uracil butanedionetransferase (EC 2.5.1.78, 2.5.1.9), encoded by E11023_03865 or MetaCyc_GJU4_773_MONOMER.
- H(+) + CDP + flavin mononucleotide <=> riboflavin + CTP(3-) in the intracellular. CTP:riboflavin 5'-phosphotransferase (EC 2.7.1.161), encoded by E11023_00485.